Generated by homology with MetaCyc database (JunGeng/Microbiota-D3): pentose phosphate pathway (non-oxidative branch)
Organism: Ruminococcus bromii
4 reactions and 3 genes.

1. transketolase;D-fructose 6-phosphate:D-glyceraldehyde-3-phosphate glycolaldehydetransferase (2TRANSKETO-RXN), EC 2.2.1.1
   D-erythrose 4-phosphate + D-xylulose 5-phosphate ⇌ beta-D-fructofuranose 6-phosphate + D-glyceraldehyde 3-phosphate  (system)
   Genes: WP_092975270.1
   Rhea 27629; KEGG R01830, R01067

2. transketolase;sedoheptulose-7-phosphate:D-glyceraldehyde-3-phosphate glycoaldehyde transferase (1TRANSKETO-RXN), EC 2.2.1.1
   Sedoheptulose7-phosphate + D-glyceraldehyde 3-phosphate ⇌ ribose-5-phosphate + D-xylulose 5-phosphate  (system)
   Genes: WP_092975270.1
   Rhea 10511; KEGG R01641

3. ribose-5-phosphate isomerase;ribose-5-phosphate isomerase A;ribose 5-phosphate isomerase (RIB5PISOM-RXN), EC 5.3.1.6
   ribose-5-phosphate ⇌ D-ribulose 5-phosphate  (system)
   Genes: WP_092974471.1
   Rhea 14660; KEGG R01056

4. ribulose-phosphate 3-epimerase;ribulose phosphate 3-epimerase;pentose-5-phosphate 3-epimerase (RIBULP3EPIM-RXN), EC 5.1.3.1
   D-ribulose 5-phosphate ⇌ D-xylulose 5-phosphate  (system)
   Genes: WP_092977954.1
   Rhea 13680; KEGG R01529